Folate biosynthesis - Salmonella enterica subsp. enterica serovar Enteritidis OLF-SE1-1019-1
KEGG pathway senl00790
Organism: Salmonella enterica subsp. enterica serovar Enteritidis OLF-SE1-1019-1 (Prokaryotes > Bacteria > Enterobacteria > Salmonella)
Projected from a reference pathway through KEGG orthologs, so not all of it need apply to this organism.
Class: Metabolism > Metabolism of cofactors and vitamins

Tetrahydrofolate biosynthesis, GTP => THF (module M00126, complete in this genome)
1) GTP => Formamidopyrimidine nucleoside triphosphate. GTP + H2O <=> Formamidopyrimidine nucleoside triphosphate (R00428, EC 3.5.4.16). Catalysed by GTP cyclohydrolase IA: folE (IY59_11355).
2) Formamidopyrimidine nucleoside triphosphate => 2,5-Diaminopyrimidine nucleoside triphosphate. Formamidopyrimidine nucleoside triphosphate + H2O <=> 2,5-Diaminopyrimidine nucleoside triphosphate + Formate (R05046, EC 3.5.4.16). Catalysed by GTP cyclohydrolase IA: folE.
3) 2,5-Diaminopyrimidine nucleoside triphosphate <=> 2,5-Diamino-6-(5'-triphosphoryl-3',4'-trihydroxy-2'-oxopentyl)-amino-4-oxopyrimidine (R05048, EC 3.5.4.16). Catalysed by GTP cyclohydrolase IA: folE.
4) 2,5-Diamino-6-(5'-triphosphoryl-3',4'-trihydroxy-2'-oxopentyl)-amino-4-oxopyrimidine => 7,8-Dihydroneopterin 3'-triphosphate. 7,8-Dihydroneopterin 3'-triphosphate + H2O <=> 2,5-Diamino-6-(5'-triphosphoryl-3',4'-trihydroxy-2'-oxopentyl)-amino-4-oxopyrimidine (R04639, EC 3.5.4.16). Catalysed by GTP cyclohydrolase IA: folE.
5) 7,8-Dihydroneopterin 3'-triphosphate => Dihydroneopterin phosphate. 7,8-Dihydroneopterin 3'-triphosphate + H2O <=> Dihydroneopterin phosphate + Diphosphate (R04638, EC 3.6.1.67). Catalysed by dihydroneopterin triphosphate diphosphatase: nudB (IY59_05815).
6) Dihydroneopterin phosphate => 7,8-Dihydroneopterin. Reaction R04621. No gene is listed for this step.
7) 7,8-Dihydroneopterin => 6-(Hydroxymethyl)-7,8-dihydropterin. 7,8-Dihydroneopterin <=> Glycolaldehyde + 6-(Hydroxymethyl)-7,8-dihydropterin (R03504, EC 4.1.2.25). Catalysed by 7,8-dihydroneopterin aldolase/epimerase/oxygenase: folB (IY59_16115).
8) 6-(Hydroxymethyl)-7,8-dihydropterin => 6-Hydroxymethyl-7,8-dihydropterin diphosphate. ATP + 6-(Hydroxymethyl)-7,8-dihydropterin <=> AMP + 6-Hydroxymethyl-7,8-dihydropterin diphosphate (R03503, EC 2.7.6.3). Catalysed by 2-amino-4-hydroxy-6-hydroxymethyldihydropteridine diphosphokinase: IY59_00960.
9) From the product of step 7: 6-(Hydroxymethyl)-7,8-dihydropterin => Dihydropteroate. 6-(Hydroxymethyl)-7,8-dihydropterin + 4-Aminobenzoate <=> Dihydropteroate + H2O (R03066, EC 2.5.1.15). Catalysed by dihydropteroate synthase: folP (IY59_16535).
10) From the product of step 8: 6-Hydroxymethyl-7,8-dihydropterin diphosphate => Dihydropteroate. 6-Hydroxymethyl-7,8-dihydropterin diphosphate + 4-Aminobenzoate <=> Diphosphate + Dihydropteroate (R03067, EC 2.5.1.15). Catalysed by dihydropteroate synthase: folP.
11) Dihydropteroate => Dihydrofolate. ATP + Dihydropteroate + L-Glutamate <=> ADP + Orthophosphate + Dihydrofolate (R02237, EC 6.3.2.12, 6.3.2.17). Catalysed by dihydrofolate synthase / folylpolyglutamate synthase: IY59_12210.
12) Dihydrofolate <=> Tetrahydrofolate. Tetrahydrofolate + NAD+ <=> Dihydrofolate + NADH + H+ (R00936, EC 1.5.1.3). Catalysed by dihydrofolate reductase: folA (IY59_00455). Alternatively: Tetrahydrofolate + NADP+ <=> Dihydrofolate + NADPH + H+ (R00939, EC 1.5.1.3). Catalysed by dihydrofolate reductase: folA.

PreQ1 biosynthesis, GTP => 7-Aminomethyl-7-deazaguanine (module M00988, complete in this genome)
1) GTP => Formamidopyrimidine nucleoside triphosphate. Reaction R00428 (folE), as in step 1 of module M00126.
2) Formamidopyrimidine nucleoside triphosphate => 2,5-Diaminopyrimidine nucleoside triphosphate. Reaction R05046 (folE), as in step 2 of module M00126.
3) 2,5-Diaminopyrimidine nucleoside triphosphate => 2,5-Diamino-6-(5'-triphosphoryl-3',4'-trihydroxy-2'-oxopentyl)-amino-4-oxopyrimidine. Reaction R05048 (folE), as in step 3 of module M00126.
4) 2,5-Diamino-6-(5'-triphosphoryl-3',4'-trihydroxy-2'-oxopentyl)-amino-4-oxopyrimidine => 7,8-Dihydroneopterin 3'-triphosphate. Reaction R04639 (folE), as in step 4 of module M00126.
5) 7,8-Dihydroneopterin 3'-triphosphate => 6-Carboxy-5,6,7,8-tetrahydropterin. 7,8-Dihydroneopterin 3'-triphosphate + H2O <=> 6-Carboxy-5,6,7,8-tetrahydropterin + Acetaldehyde + Triphosphate (R09959, EC 4.1.2.50). Catalysed by 6-pyruvoyltetrahydropterin/6-carboxytetrahydropterin synthase: IY59_14765.
6) 6-Carboxy-5,6,7,8-tetrahydropterin => 7-Carboxy-7-carbaguanine. 6-Carboxy-5,6,7,8-tetrahydropterin <=> 7-Carboxy-7-carbaguanine + Ammonia (R10002, EC 4.3.99.3). Catalysed by 7-carboxy-7-deazaguanine synthase: IY59_14775.
7) 7-Carboxy-7-carbaguanine => 7-Cyano-7-carbaguanine. 2 ATP + Ammonia + 7-Carboxy-7-carbaguanine <=> 2 AMP + 2 Diphosphate + 7-Cyano-7-carbaguanine (R09978, EC 6.3.4.20). Catalysed by 7-cyano-7-deazaguanine synthase: IY59_02280.
8) 7-Cyano-7-carbaguanine => 7-Aminomethyl-7-carbaguanine. 7-Aminomethyl-7-carbaguanine + 2 NADP+ <=> 7-Cyano-7-carbaguanine + 2 NADPH + 2 H+ (R07605, EC 1.7.1.13). Catalysed by 7-cyano-7-deazaguanine reductase: queF (IY59_14885).

Molybdenum cofactor biosynthesis, GTP => molybdenum cofactor (module M00880, complete in this genome)
1) GTP => (8S)-3',8-Cyclo-7,8-dihydroguanosine 5'-triphosphate. GTP + S-Adenosyl-L-methionine + Reduced acceptor <=> (8S)-3',8-Cyclo-7,8-dihydroguanosine 5'-triphosphate + 5'-Deoxyadenosine + L-Methionine + Acceptor (R09394, EC 4.1.99.22). Catalysed by GTP 3',8-cyclase: moaA (IY59_03935).
2) (8S)-3',8-Cyclo-7,8-dihydroguanosine 5'-triphosphate => Precursor Z. (8S)-3',8-Cyclo-7,8-dihydroguanosine 5'-triphosphate + H2O <=> Precursor Z + Diphosphate (R11372, EC 4.6.1.17). Catalysed by cyclic pyranopterin monophosphate synthase: moaC (IY59_03945).
3) Precursor Z => Molybdopterin. Precursor Z + 2 Thiocarboxy-[sulfur-carrier protein] <=> Molybdopterin + 2 Sulfur-carrier protein (R09395, EC 2.8.1.12). Catalysed by molybdopterin synthase catalytic subunit: moaE (IY59_03955).
4) Molybdopterin => Adenylated molybdopterin. ATP + Molybdopterin <=> Diphosphate + Adenylated molybdopterin (R09726, EC 2.7.7.75). Catalysed by molybdopterin adenylyltransferase: IY59_03940; molybdopterin adenylyltransferase: mogA (IY59_00040).
5) Adenylated molybdopterin => Molybdoenzyme molybdenum cofactor. Adenylated molybdopterin + Molybdate <=> Molybdoenzyme molybdenum cofactor + AMP + H2O (R09735, EC 2.10.1.1). Catalysed by molybdopterin molybdotransferase: IY59_04170.

Further reactions
* GTP => 2,5-Diamino-6-(5-phospho-D-ribosylamino)pyrimidin-4(3H)-one. GTP + 4 H2O <=> Formate + 2,5-Diamino-6-(5-phospho-D-ribosylamino)pyrimidin-4(3H)-one + 2 Orthophosphate (R00425, EC 3.5.4.25). Catalysed by GTP cyclohydrolase II: ribA (IY59_06980).
* 7,8-Dihydroneopterin 3'-triphosphate => 6-Pyruvoyltetrahydropterin. 7,8-Dihydroneopterin 3'-triphosphate <=> 6-Pyruvoyltetrahydropterin + Triphosphate (R04286, EC 4.2.3.12). Catalysed by 6-pyruvoyltetrahydropterin/6-carboxytetrahydropterin synthase: IY59_14765.
* 7,8-Dihydroneopterin => 7,8-Dihydroxanthopterin. 7,8-Dihydroneopterin + Oxygen <=> 7,8-Dihydroxanthopterin + Formate + Glycolaldehyde (R11037, EC 1.13.11.81). Catalysed by 7,8-dihydroneopterin aldolase/epimerase/oxygenase: folB.
* 7,8-Dihydroneopterin <=> 7,8-Dihydromonapterin (R11073, EC 5.1.99.8). Catalysed by 7,8-dihydroneopterin aldolase/epimerase/oxygenase: folB.
* 4-(beta-D-Ribofuranosyl)aniline 5'-phosphate + 6-Hydroxymethyl-7,8-dihydropterin diphosphate => N-[(7,8-Dihydropterin-6-yl)methyl]-4-(beta-D-ribofuranosyl)aniline 5'-phosphate. 6-Hydroxymethyl-7,8-dihydropterin diphosphate + 4-(beta-D-Ribofuranosyl)aniline 5'-phosphate <=> N-[(7,8-Dihydropterin-6-yl)methyl]-4-(beta-D-ribofuranosyl)aniline 5'-phosphate + Diphosphate (R10339, EC 2.5.1.105). Catalysed by 7,8-dihydropterin-6-yl-methyl-4-(beta-D-ribofuranosyl)aminobenzene 5'-phosphate synthase: IY59_14770.
* Dihydrofolate <=> Folate. Dihydrofolate + NAD+ <=> Folate + NADH + H+ (R02235, EC 1.5.1.3). Catalysed by dihydrofolate reductase: folA.
* Folate => Tetrahydrofolate. Tetrahydrofolate + 2 NAD+ <=> Folate + 2 NADH + 2 H+ (R00937, EC 1.5.1.3). Catalysed by dihydrofolate reductase: folA.
* Tetrahydrofolate <=> THF-L-glutamate. ATP + Tetrahydrofolate + L-Glutamate <=> ADP + Orthophosphate + THF-L-glutamate (R00942, EC 6.3.2.17). Catalysed by dihydrofolate synthase / folylpolyglutamate synthase: IY59_12210.
* Folate => Tetrahydrofolate. Tetrahydrofolate + 2 NADP+ <=> Folate + 2 NADPH + 2 H+ (R00940, EC 1.5.1.3). Catalysed by dihydrofolate reductase: folA.
* Dihydrofolate <=> Folate. Dihydrofolate + NADP+ <=> Folate + NADPH + H+ (R02236, EC 1.5.1.3). Catalysed by dihydrofolate reductase: folA.
* 7,8-Dihydrobiopterin => Tetrahydrobiopterin. Tetrahydrobiopterin + NADP+ <=> 7,8-Dihydrobiopterin + NADPH + H+ (R11765, EC 1.5.1.3). Catalysed by dihydrofolate reductase: folA.
* Molybdoenzyme molybdenum cofactor => Guanylyl molybdenum cofactor. Molybdoenzyme molybdenum cofactor + GTP <=> Guanylyl molybdenum cofactor + Diphosphate (R11581, EC 2.7.7.77). Catalysed by molybdenum cofactor guanylyltransferase: mobA (IY59_20050).
* Chorismate => 4-Amino-4-deoxychorismate. Chorismate + L-Glutamine <=> 4-Amino-4-deoxychorismate + L-Glutamate (R01716, EC 2.6.1.85). Catalysed by para-aminobenzoate synthetase component II: IY59_17445; para-aminobenzoate synthetase component I: pabB (IY59_06400).
* 4-Amino-4-deoxychorismate => 4-Aminobenzoate. 4-Amino-4-deoxychorismate <=> 4-Aminobenzoate + Pyruvate (R05553, EC 4.1.3.38). Catalysed by 4-amino-4-deoxychorismate lyase: IY59_09840.
* THF-polyglutamate <=> THF-polyglutamate. ATP + THF-polyglutamate(n) + L-Glutamate <=> ADP + Orthophosphate + THF-polyglutamate(n+1) (R04241, EC 6.3.2.17). Catalysed by dihydrofolate synthase / folylpolyglutamate synthase: IY59_12210.

Modules complete in this genome
* Tetrahydrofolate biosynthesis, GTP => THF (M00126)
* Molybdenum cofactor biosynthesis, GTP => molybdenum cofactor (M00880)
* PreQ1 biosynthesis, GTP => 7-Aminomethyl-7-deazaguanine (M00988)
